Cardiolipin Biosynthesis CL(i-12:0/14:0/17:0/a-17:0) (SMP0230972)

Organism: Homo sapiens
Category: Metabolite Pathway / Metabolic

Description:
Cardiolipin (CL) is an important component of the inner mitochondrial membrane where it constitutes about 20% of the total lipid composition. It is essential for the optimal function of numerous enzymes that are involved in mitochondrial energy metabolism (Wikipedia). Cardiolipin biosynthesis occurs mainly in the mitochondria, but there also exists an alternative synthesis route for CDP-diacylglycerol that takes place in the endoplasmic reticulum. This second route may supplement this pathway. All membrane-localized enzymes are coloured dark green in the image. First, dihydroxyacetone phosphate (or glycerone phosphate) from glycolysis is used by the cytosolic enzyme glycerol-3-phosphate dehydrogenase [NAD(+)] to synthesize sn-glycerol 3-phosphate. Second, the mitochondrial outer membrane enzyme glycerol-3-phosphate acyltransferase esterifies an acyl-group to the sn-1 position of sn-glycerol 3-phosphate to form 1-acyl-sn-glycerol 3-phosphate (lysophosphatidic acid or LPA). Third, the enzyme 1-acyl-sn-glycerol-3-phosphate acyltransferase converts LPA into phosphatidic acid (PA or 1,2-diacyl-sn-glycerol 3-phosphate) by esterifying an acyl-group to the sn-2 position of the glycerol backbone. PA is then transferred to the inner mitochondrial membrane to continue cardiolipin synthesis. Fourth, magnesium-dependent phosphatidate cytidylyltransferase catalyzes the conversion of PA into CDP-diacylglycerol. Fifth, CDP-diacylglycerol--glycerol-3-phosphate 3-phosphatidyltransferase synthesizes phosphatidylglycerophosphate (PGP). Sixth, phosphatidylglycerophosphatase and protein-tyrosine phosphatase dephosphorylates PGP to form phosphatidylglycerol (PG). Last, cardiolipin synthase catalyzes the synthesis of cardiolipin by transferring a phosphatidyl group from a second CDP-diacylglycerol to PG. It requires a divalent metal cation cofactor.

Reactions among these elements:
1. Dihydroxyacetone phosphate + NADH => Glycerol 3-phosphate + NAD; catalysed by Glycerol-3-phosphate dehydrogenase [NAD(+)], cytoplasmic (GPD1)
2. Isododecanoyl-CoA + Glycerol 3-phosphate => Coenzyme A + LysoPA(i-12:0/0:0); catalysed by Glycerol-3-phosphate acyltransferase (GPAM)

Proteins:
Glycerol-3-phosphate dehydrogenase [NAD(+)], cytoplasmic (GPD1, P21695); 1-Acyl-sn-glycerol-3-phosphate acyltransferase epsilon (AGPAT5, Q9NUQ2); Phosphatidate cytidylyltransferase 2 (CDS2, O95674); CDP-diacylglycerol--glycerol-3-phosphate 3-phosphatidyltransferase, mitochondrial (PGS1, Q32NB8); Phosphatidylglycerophosphatase and protein-tyrosine phosphatase 1 (PTPMT1, Q8WUK0); Cardiolipin synthase (CRLS1, Q9UJA2); Glycerol-3-phosphate acyltransferase

Genes in the diagram:
GPAM

Metabolites:
Coenzyme A; Cytidine monophosphate; Cytidine triphosphate; Dihydroxyacetone phosphate; Glycerol 3-phosphate; Hydrogen Ion; Isododecanoyl-CoA; LysoPA(i-12:0/0:0); NAD; NADH; PG(16:0/16:0); Phosphate; Pyrophosphate; Tetradecanoyl-CoA ; Water

References:
PMID 16678169, PMID 21173190, PMID 22409430, PMID 18238778, PMID 16460752, PMID 24549054, PMID 7772607, PMID 14702039, PMID 17974005